Pathway: Selenocompound metabolism - Bacillus sp. Man122
KEGG pathway bacm00450
Organism: Bacillus sp. Man122 (Prokaryotes > Bacteria > Bacilli > Bacillus)
Projected from a reference pathway through KEGG orthologs, so not all of it need apply to this organism.
Only part of this genome's gene assignments is listed here.
Class: Metabolism > Metabolism of other amino acids

Reactions
L-Selenocysteine => L-Alanine + Hydrogen selenide. L-Selenocysteine + Reduced acceptor <=> Hydrogen selenide + L-Alanine + Acceptor (R03599, EC 4.4.1.16). Catalysed by cysteine desulfurase / selenocysteine lyase: sufS (MAK48_16865).
Selenate => Adenylyl selenate. ATP + Selenate <=> Diphosphate + Adenylyl selenate (R04929, EC 2.7.7.4). Catalysed by sulfate adenylyltransferase: sat (MAK48_05925), sat (MAK48_08440).
L-Selenocysteine => L-Selenocystathionine. O-Phosphorylhomoserine + L-Selenocysteine <=> L-Selenocystathionine + Orthophosphate (R04944, EC 2.5.1.48). Catalysed by cystathionine gamma-synthase: metI (MAK48_06435).
L-Selenocystathionine => Selenohomocysteine. L-Selenocystathionine + H2O <=> Selenohomocysteine + Ammonia + Pyruvate (R04941, EC 4.4.1.13). Catalysed by cysteine-S-conjugate beta-lyase: metC (MAK48_06440); cysteine-S-conjugate beta-lyase: patB (MAK48_16220).
Selenohomocysteine => L-Selenomethionine. Selenohomocysteine + 5-Methyltetrahydropteroyltri-L-glutamate <=> L-Selenomethionine + Tetrahydropteroyltri-L-glutamate (R09365, EC 2.1.1.14). Catalysed by 5-methyltetrahydropteroyltriglutamate--homocysteine methyltransferase: metE (MAK48_07185).
L-Selenocysteine => L-Selenocystathionine. O-Succinyl-L-homoserine + L-Selenocysteine <=> L-Selenocystathionine + Succinate (R04946, EC 2.5.1.48). Catalysed by cystathionine gamma-synthase: metI.
